# Glutathione metabolism - Neisseria meningitidis WUE 2594 (serogroup A)
KEGG pathway nmw00480
Organism: Neisseria meningitidis WUE 2594 (serogroup A) (Prokaryotes > Bacteria > Betaproteobacteria > Neisseria)
The steps and any description are KEGG's general ones. This genome's genes are matched to them by orthology.
Class: Metabolism > Metabolism of other amino acids

Glutathione biosynthesis, glutamate => glutathione (module M00118, complete in this genome):
1. L-Glutamate => gamma-L-Glutamyl-L-cysteine. ATP + L-Glutamate + L-Cysteine <=> ADP + Orthophosphate + gamma-L-Glutamyl-L-cysteine (R00894, EC 6.3.2.2). Catalysed by glutamate---cysteine ligase: NMAA_0984.
2. gamma-L-Glutamyl-L-cysteine => Glutathione. ATP + gamma-L-Glutamyl-L-cysteine + Glycine <=> ADP + Orthophosphate + Glutathione (R00497, EC 6.3.2.3). Catalysed by glutathione synthase: gshB (NMAA_1240).

Further reactions:
  5-Oxoproline => L-Glutamate. ATP + 5-Oxoproline + 2 H2O <=> ADP + Orthophosphate + L-Glutamate (R00251, EC 3.5.2.9). Catalysed by 5-oxoprolinase (ATP-hydrolysing) subunit A: NMAA_1749; 5-oxoprolinase (ATP-hydrolysing) subunit B: NMAA_1747; 5-oxoprolinase (ATP-hydrolysing) subunit C: NMAA_1748.
  Glutathione => Glutathione disulfide. Hydrogen peroxide + 2 Glutathione <=> Glutathione disulfide + 2 H2O (R00274, EC 1.11.1.9). Catalysed by glutathione peroxidase: NMAA_1294.
  Glutathione => Cys-Gly + L-Glutamate. Glutathione + H2O <=> Cys-Gly + L-Glutamate (R00494, EC 3.4.19.13). Catalysed by gamma-glutamyltranspeptidase / glutathione hydrolase: ggt (NMAA_0824).
  Cys-Gly => Glycine + L-Cysteine. Cys-Gly + H2O <=> L-Cysteine + Glycine (R00899, EC 3.4.11.1, 3.4.11.2). Catalysed by leucyl aminopeptidase: pepA (NMAA_1250); aminopeptidase N: pepN (NMAA_1129).
  Glutathione + L-Amino acid => (5-L-Glutamyl)-L-amino acid + Cys-Gly. Glutathione + L-Amino acid <=> Cys-Gly + (5-L-Glutamyl)-L-amino acid (R01262, EC 2.3.2.2). Catalysed by gamma-glutamyltranspeptidase / glutathione hydrolase: ggt.
  R-S-Glutathione => R-S-Cysteinylglycine + L-Glutamate. R-S-Glutathione + H2O <=> R-S-Cysteinylglycine + L-Glutamate (R03916, EC 2.3.2.2). Catalysed by gamma-glutamyltranspeptidase / glutathione hydrolase: ggt.
  R-S-Cysteinylglycine => S-Substituted L-cysteine + Glycine. R-S-Cysteinylglycine + H2O <=> S-Substituted L-cysteine + Glycine (R04951, EC 3.4.11.1, 3.4.11.2). Catalysed by leucyl aminopeptidase: pepA; aminopeptidase N: pepN.
  Glutathione => Glutathione disulfide. 2 Glutathione + ROOH <=> Glutathione disulfide + H2O + ROH (R12578, EC 1.11.1.27). Catalysed by glutathione-dependent peroxiredoxin: NMAA_0743.
  NADP+ => NADPH. Isocitrate + NADP+ <=> 2-Oxoglutarate + CO2 + NADPH + H+ (R00267, EC 1.1.1.42). Catalysed by isocitrate dehydrogenase: icd (NMAA_0720).
  NADP+ => NADPH. 6-Phospho-D-gluconate + NADP+ <=> D-Ribulose 5-phosphate + CO2 + NADPH + H+ (R01528, EC 1.1.1.44). Catalysed by 6-phosphogluconate dehydrogenase: gnd (NMAA_0015).
  NADP+ => NADPH. beta-D-Glucose 6-phosphate + NADP+ <=> D-Glucono-1,5-lactone 6-phosphate + NADPH + H+ (R02736, EC 1.1.1.363, 1.1.1.49). Catalysed by glucose-6-phosphate 1-dehydrogenase: zwf (NMAA_1118).
  Putrescine => Spermidine. S-Adenosylmethioninamine + Putrescine <=> 5'-Methylthioadenosine + Spermidine (R01920, EC 2.5.1.16). Catalysed by spermidine synthase: speE (NMAA_0694).
  Cadaverine => Aminopropylcadaverine. S-Adenosylmethioninamine + Cadaverine <=> 5'-Methylthioadenosine + Aminopropylcadaverine (R08359, EC 2.5.1.16). Catalysed by spermidine synthase: speE.

Modules complete in this genome:
  Glutathione biosynthesis, glutamate => glutathione (M00118)
